Anaplerotic Reactions in an organism or community that the file does not name
Subsystem of model_Bpertussis (BioSystemsUM/merlinv4_paper), a genome-scale metabolic model of an organism or community that the file does not name. It holds 6 reactions and 9 genes.
The model file names no subsystems; reactions are grouped by the subsystem or pathway that their identifiers have in BiGG, VMH, KEGG or MetaCyc, so a group may be only a fragment of its pathway.

reaction | equation | compartment | EC | gene rule | PMID
co2_c + h2o_c + pep_c → h_c + oaa_c + pi_c | H2O + CO2 + Phosphoenolpyruvate → H+ + Oxaloacetate + Phosphate | cytosol | 4.1.1.31 | BP0215 | -
h2o_c + ppi_c → h_c + 2.0 pi_c | Diphosphate + H2O → H+ + 2 Phosphate | cytosol | 3.6.1.1 | BP1719 or BP1073 or BP2533 | -
h2o_c + pppi_c → h_c + pi_c + ppi_c | Inorganic triphosphate + H2O → Diphosphate + H+ + Phosphate | cytosol | 3.6.1.25 | BP1719 or BP1073 | -
icit_c → glx_c + succ_c | Isocitrate → Glyoxylate + Succinate | cytosol | 4.1.3.1 | BP2085 | -
accoa_c + glx_c + h2o_c → coa_c + h_c + mal__L_c | H2O + Acetyl-CoA + Glyoxylate → L-Malate + H+ + CoA | cytosol | 2.3.3.9 | BP3680 | -
mal__L_c + nadp_c → co2_c + nadph_c + pyr_c | NADP+ + L-Malate → Pyruvate + NADPH + CO2 | cytosol | 1.1.1.40 | BP1120 or BP1064 or BP3456 | -

Genes: BP0215, BP1719, BP1073, BP2533, BP3680, BP1120, BP1064, BP3456, BP2085